A KEGG organism pathway
Organism: Rhodococcus sp. SGAir0479 (Prokaryotes > Bacteria > Actinomycetota > Rhodococcus)
Projected from a reference pathway through KEGG orthologs, so not all of it need apply to this organism.
Only part of this genome's gene assignments is listed here.

Reaction sequence 1 (genes listed for only part of it)
1. Nitrate => Nitrite. Nitrite + Acceptor + H2O <=> Nitrate + Reduced acceptor (R00798, EC 1.7.99.-). Catalysed by assimilatory nitrate reductase electron transfer subunit: E7742_12510; nitrate reductase / nitrite oxidoreductase, beta subunit: narH (E7742_20595); nitrate reductase gamma subunit: narI (E7742_20585). Alternatively: Nitrate + Hydroquinone <=> Nitrite + Quinone + H2O (R09497, EC 1.7.5.1). Catalysed by nitrate reductase / nitrite oxidoreductase, beta subunit: narH; nitrate reductase gamma subunit: narI.
2. Nitrite => Ammonia. Reaction R00787 or R05712.

The pathway described above: Nitrogen cycle - Rhodococcus sp. SGAir0479
KEGG pathway rhsq01310
Class: Pathway map

Modules complete in this genome
* Dissimilatory nitrate reduction, nitrate => ammonia (M00530)
